A KEGG organism pathway
Organism: Lacticaseibacillus paracasei N1115 (Prokaryotes > Bacteria > Bacilli > Lacticaseibacillus) (part 4 of 4)
Projected from a reference pathway through KEGG orthologs, so not all of it need apply to this organism.

## Further reactions
4-Amino-5-aminomethyl-2-methylpyrimidine <=> 4-Amino-5-hydroxymethyl-2-methylpyrimidine. 4-Amino-5-aminomethyl-2-methylpyrimidine + H2O <=> 4-Amino-5-hydroxymethyl-2-methylpyrimidine + Ammonia (R09993, EC 3.5.99.2). Catalysed by thiaminase (transcriptional activator TenA): AF91_00885.
Thymine <=> Thymidine. Thymidine + Orthophosphate <=> Thymine + 2-Deoxy-D-ribose 1-phosphate (R01570, EC 2.4.2.2). Catalysed by pyrimidine-nucleoside phosphorylase: deoA.
Thymidine <=> dTMP. ATP + Thymidine <=> ADP + dTMP (R01567, EC 2.7.1.21). Catalysed by thymidine kinase: AF91_08115.
dTTP <=> dTMP. dTTP + H2O <=> dTMP + Diphosphate (R11323, EC 3.6.1.-). Catalysed by nucleoside triphosphate pyrophosphatase: AF91_10750.
Biotin <=> Biotinyl-5'-AMP. ATP + Biotin <=> Diphosphate + Biotinyl-5'-AMP (R01074, EC 6.3.4.15). Catalysed by BirA family transcriptional regulator, biotin operon repressor / biotin---[acetyl-CoA-carboxylase] ligase: AF91_10135.
Biotinyl-5'-AMP <=> Holo-[carboxylase]. Biotinyl-5'-AMP + Apo-[carboxylase] <=> AMP + Holo-[carboxylase] (R05145, EC 6.3.4.15). Catalysed by BirA family transcriptional regulator, biotin operon repressor / biotin---[acetyl-CoA-carboxylase] ligase: AF91_10135.
HCO3- <=> CO2. HCO3- + H+ <=> CO2 + H2O (R10092, EC 4.2.1.1). Catalysed by carbonic anhydrase: AF91_02260.
Starch <=> Dextrin. Starch <=> Dextrin + Maltose (R02112, EC 3.2.1.133). Catalysed by cyclomaltodextrinase / maltogenic alpha-amylase / neopullulanase: AF91_09005.
Cyclomaltodextrin <=> Maltodextrin. Cyclomaltodextrin + H2O <=> Maltodextrin (R03122, EC 3.2.1.54). Catalysed by cyclomaltodextrinase / maltogenic alpha-amylase / neopullulanase: AF91_09005.
Maltodextrin <=> Maltose. Maltodextrin + H2O <=> Maltose (R11262, EC 3.2.1.133). Catalysed by cyclomaltodextrinase / maltogenic alpha-amylase / neopullulanase: AF91_09005.
Maltose <=> D-Glucose. Maltose + H2O <=> 2 D-Glucose (R00028, EC 3.2.1.20). Catalysed by alpha-glucosidase: AF91_03255.
Maltose <=> D-Glucose. Maltose + Orthophosphate <=> D-Glucose + beta-D-Glucose 1-phosphate (R01555, EC 2.4.1.8). Catalysed by maltose phosphorylase: AF91_09000.
Tetrahydrobiopterin <=> 7,8-Dihydrobiopterin. Tetrahydrobiopterin + NADP+ <=> 7,8-Dihydrobiopterin + NADPH + H+ (R11765, EC 1.5.1.3). Catalysed by dihydrofolate reductase: AF91_06945.
Naringenin <=> Naringenin 7-O-beta-D-glucoside. Naringenin 7-O-beta-D-glucoside + H2O <=> Naringenin + beta-D-Glucose (R13081, EC 3.2.1.21). Catalysed by beta-glucosidase: AF91_02535.
(S)-4-Hydroxymandelonitrile <=> Dhurrin. Dhurrin + H2O <=> (S)-4-Hydroxymandelonitrile + beta-D-Glucose (R10035, EC 3.2.1.21). Catalysed by beta-glucosidase: AF91_02535.
Reduced FMN <=> FMN. Reduced FMN + NADP+ <=> FMN + NADPH + H+ (R05706, EC 1.5.1.38). Catalysed by FMN reductase (NADPH): AF91_04525.
Propanoate <=> Propanoyl phosphate. ATP + Propanoate <=> ADP + Propanoyl phosphate (R01353, EC 2.7.2.1). Catalysed by acetate kinase: AF91_00070, AF91_02895.
D-Galactosamine 6-phosphate <=> D-Tagatose 6-phosphate. D-Galactosamine 6-phosphate + H2O <=> D-Tagatose 6-phosphate + Ammonia (R08365, EC 3.5.99.-). Catalysed by D-galactosamine 6-phosphate deaminase/isomerase: agaS (AF91_00775), AF91_15380.
D-Tagatose 6-phosphate <=> D-Tagatose 1,6-bisphosphate. D-Tagatose 6-phosphate + ATP <=> D-Tagatose 1,6-bisphosphate + ADP (R03236, EC 2.7.1.11, 2.7.1.144). Catalysed by 6-phosphofructokinase 1: AF91_07065; tagatose 6-phosphate kinase: AF91_02415.
D-Tagatose 1,6-bisphosphate <=> D-Glyceraldehyde 3-phosphate. D-Tagatose 1,6-bisphosphate <=> Glycerone phosphate + D-Glyceraldehyde 3-phosphate (R01069, EC 4.1.2.40). Catalysed by tagatose 1,6-diphosphate aldolase: AF91_02420, AF91_12885.
D-Tagatose 6-phosphate <=> D-Tagatose 1,6-bisphosphate. CTP + D-Tagatose 6-phosphate <=> CDP + D-Tagatose 1,6-bisphosphate (R03237, EC 2.7.1.11). Catalysed by 6-phosphofructokinase 1: AF91_07065.
D-Tagatose 6-phosphate <=> D-Tagatose 1,6-bisphosphate. UTP + D-Tagatose 6-phosphate <=> UDP + D-Tagatose 1,6-bisphosphate (R03238, EC 2.7.1.11). Catalysed by 6-phosphofructokinase 1: AF91_07065.
D-Tagatose 6-phosphate <=> D-Tagatose 1,6-bisphosphate. ITP + D-Tagatose 6-phosphate <=> IDP + D-Tagatose 1,6-bisphosphate (R03239, EC 2.7.1.11). Catalysed by 6-phosphofructokinase 1: AF91_07065.
myo-Inositol 4-phosphate <=> myo-Inositol. myo-Inositol 4-phosphate + H2O <=> myo-Inositol + Orthophosphate (R01186, EC 3.1.3.25). Catalysed by myo-inositol-1(or 4)-monophosphatase: AF91_07305.
Glycerone <=> Glycerone phosphate. Phosphoenolpyruvate + Glycerone <=> Pyruvate + Glycerone phosphate (R01012, EC 2.7.1.121). Catalysed by phosphoenolpyruvate---glycerone phosphotransferase subunit DhaK: AF91_01385; phosphoenolpyruvate---glycerone phosphotransferase subunit DhaL: AF91_01380; phosphoenolpyruvate---glycerone phosphotransferase subunit DhaM: AF91_01375.
3,4-Dihydroxymandelaldehyde <=> 3,4-Dihydroxyphenylethyleneglycol. 3,4-Dihydroxyphenylethyleneglycol + NAD+ <=> 3,4-Dihydroxymandelaldehyde + NADH + H+ (R04880, EC 1.1.1.1). Catalysed by acetaldehyde dehydrogenase / alcohol dehydrogenase: AF91_10330.
3'-Phosphoadenylyl sulfate <=> Adenylyl sulfate. 3'-Phosphoadenylyl sulfate + H2O <=> Adenylyl sulfate + Orthophosphate (R00508, EC 3.1.3.7). Catalysed by bifunctional oligoribonuclease and PAP phosphatase NrnA: AF91_10305, AF91_13590.
Galactitol <=> Galactitol 1-phosphate. Galactitol + Protein N(pi)-phospho-L-histidine <=> Galactitol 1-phosphate + Protein histidine (R05570, EC 2.7.1.200). Catalysed by galactitol PTS system EIIA component: AF91_12880, AF91_13225, AF91_13315; galactitol PTS system EIIB component: AF91_13220; galactitol PTS system EIIC component: gatC (AF91_13215), AF91_13305.
UDP-L-arabinose <=> UDP-L-arabinofuranose (R09009, EC 5.4.99.9). Catalysed by UDP-galactopyranose mutase: AF91_08380.
Lactose <=> Lactose 6'-phosphate. Protein N(pi)-phospho-L-histidine + Lactose <=> Protein histidine + Lactose 6'-phosphate (R04393, EC 2.7.1.207). Catalysed by lactose PTS system EIIA component: AF91_01900, AF91_02350; lactose PTS system EIICB component: AF91_01890, AF91_02340.
Lactose 6'-phosphate <=> D-Galactose 6-phosphate. Lactose 6'-phosphate + H2O <=> beta-D-Glucose + D-Galactose 6-phosphate (R03256, EC 3.2.1.85). Catalysed by 6-phospho-beta-galactosidase: AF91_01895, AF91_02345.
D-Galactose 6-phosphate <=> D-Tagatose 6-phosphate (R03240, EC 5.3.1.26). Catalysed by galactose-6-phosphate isomerase: AF91_02425, AF91_02430.
Raffinose <=> Sucrose. Raffinose + H2O <=> D-Galactose + Sucrose (R01103, EC 3.2.1.22). Catalysed by alpha-galactosidase: AF91_03340, AF91_08715.
Raffinose <=> Melibiose. Raffinose + H2O <=> Melibiose + D-Fructose (R02410, EC 3.2.1.26). Catalysed by beta-fructofuranosidase: AF91_03240.
Melibiose <=> D-Glucose. Melibiose + H2O <=> D-Galactose + D-Glucose (R01101, EC 3.2.1.22). Catalysed by alpha-galactosidase: AF91_03340, AF91_08715.
Stachyose <=> D-Gal alpha 1->6D-Gal alpha 1->6D-Glucose. Stachyose + H2O <=> D-Gal alpha 1->6D-Gal alpha 1->6D-Glucose + D-Fructose (R03635, EC 3.2.1.26). Catalysed by beta-fructofuranosidase: AF91_03240.
D-Gal alpha 1->6D-Gal alpha 1->6D-Glucose <=> D-Galactose. D-Gal alpha 1->6D-Gal alpha 1->6D-Glucose + H2O <=> D-Galactose + Melibiose (R05549, EC 3.2.1.22). Catalysed by alpha-galactosidase: AF91_03340, AF91_08715.
Raffinose <=> Stachyose. Stachyose + H2O <=> Raffinose + D-Galactose (R03634, EC 3.2.1.22). Catalysed by alpha-galactosidase: AF91_03340, AF91_08715.
sn-Glycerol 3-phosphate <=> Glycerone phosphate. sn-Glycerol 3-phosphate + NAD+ <=> Glycerone phosphate + NADH + H+ (R00842, EC 1.1.1.94). Catalysed by glycerol-3-phosphate dehydrogenase (NAD(P)+): AF91_09180.
sn-Glycerol 3-phosphate <=> Glycerone phosphate. sn-Glycerol 3-phosphate + NADP+ <=> Glycerone phosphate + NADPH + H+ (R00844, EC 1.1.1.94). Catalysed by glycerol-3-phosphate dehydrogenase (NAD(P)+): AF91_09180.
sn-Glycerol 3-phosphate <=> Glycerone phosphate. sn-Glycerol 3-phosphate + Oxygen <=> Glycerone phosphate + Hydrogen peroxide (R00846, EC 1.1.3.21). Catalysed by alpha-glycerophosphate oxidase: AF91_02320.
sn-Glycerol 3-phosphate <=> Glycerol. ATP + Glycerol <=> ADP + sn-Glycerol 3-phosphate (R00847, EC 2.7.1.30). Catalysed by glycerol kinase: glpK (AF91_02325), glpK (AF91_13180).
sn-Glycerol 3-phosphate <=> 1-Acyl-sn-glycerol 3-phosphate. Acyl phosphate + sn-Glycerol 3-phosphate <=> 1-Acyl-sn-glycerol 3-phosphate + Orthophosphate (R12241, EC 2.3.1.275). Catalysed by acyl phosphate:glycerol-3-phosphate acyltransferase: AF91_06845.
1,2-Diacyl-sn-glycerol <=> Phosphatidate. ATP + 1,2-Diacyl-sn-glycerol <=> ADP + Phosphatidate (R02240, EC 2.7.1.107). Catalysed by diacylglycerol kinase (ATP): AF91_08605.
Diglucosyldiacylglycerol <=> Glycerophosphoglycoglycerolipid. Phosphatidylglycerol + Diglucosyldiacylglycerol <=> 1,2-Diacyl-sn-glycerol + Glycerophosphoglycoglycerolipid (R05081, EC 2.7.8.20). Catalysed by lipoteichoic acid synthase: AF91_08270, AF91_09845.
1,2-Diacyl-sn-glycerol <=> 1,2-Diacyl-3-alpha-D-glucosyl-sn-glycerol. UDP-glucose + 1,2-Diacyl-sn-glycerol <=> UDP + 1,2-Diacyl-3-alpha-D-glucosyl-sn-glycerol (R10850, EC 2.4.1.337). Catalysed by 1,2-diacylglycerol 3-alpha-glucosyltransferase: AF91_09875.
alpha-Kojibiosyldiacylglycerol <=> Glycerophosphoglycoglycerolipid. Phosphatidylglycerol + alpha-Kojibiosyldiacylglycerol <=> 1,2-Diacyl-sn-glycerol + Glycerophosphoglycoglycerolipid (R10849, EC 2.7.8.20). Catalysed by lipoteichoic acid synthase: AF91_08270, AF91_09845.
N-Acetyl-D-glucosamine 6-phosphate <=> D-Glucosamine 6-phosphate. N-Acetyl-D-glucosamine 6-phosphate + H2O <=> D-Glucosamine 6-phosphate + Acetate (R02059, EC 3.5.1.25). Catalysed by N-acetylglucosamine-6-phosphate deacetylase: AF91_00780, AF91_04840.
N-Acetyl-D-glucosamine 6-phosphate <=> N-Acetylmuramic acid 6-phosphate. (R)-Lactate + N-Acetyl-D-glucosamine 6-phosphate <=> N-Acetylmuramic acid 6-phosphate + H2O (R08555, EC 4.2.1.126). Catalysed by N-acetylmuramic acid 6-phosphate etherase: AF91_13555, murQ (AF91_14790).
Lactosylceramide <=> Globotriaosylceramide. H2O + Globotriaosylceramide <=> D-Galactose + Lactosylceramide (R05961, EC 3.2.1.22). Catalysed by alpha-galactosidase: AF91_03340, AF91_08715.
Globotriaosylceramide <=> Globoside. H2O + Globoside <=> N-Acetyl-D-galactosamine + Globotriaosylceramide (R05963, EC 3.2.1.52). Catalysed by hexosaminidase: AF91_00760.
GM3 <=> GM2. GM2 + H2O <=> GM3 + N-Acetyl-D-galactosamine (R06004, EC 3.2.1.52). Catalysed by hexosaminidase: AF91_00760.
5-Dehydro-4-deoxy-D-glucuronate <=> (4S)-4,6-Dihydroxy-2,5-dioxohexanoate (R04383, EC 5.3.1.17). Catalysed by 4-deoxy-L-threo-5-hexosulose-uronate ketol-isomerase: AF91_13400.
CDP-diacylglycerol <=> Phosphatidylglycerophosphate. CDP-diacylglycerol + sn-Glycerol 3-phosphate <=> CMP + Phosphatidylglycerophosphate (R01801, EC 2.7.8.5). Catalysed by CDP-diacylglycerol---glycerol-3-phosphate 3-phosphatidyltransferase: AF91_09310.
Cardiolipin <=> Phosphatidylglycerol. 2 Phosphatidylglycerol <=> Cardiolipin + Glycerol (R07390, EC 2.7.8.-). Catalysed by cardiolipin synthase A/B: AF91_06560, AF91_07540.
D-Glucose 6-phosphate <=> D-Glucose. ATP + D-Glucose <=> ADP + D-Glucose 6-phosphate (R00299, EC 2.7.1.2). Catalysed by glucokinase: AF91_05590.
D-Glucose 6-phosphate <=> D-Fructose 6-phosphate (R00771, EC 5.3.1.9). Catalysed by glucose-6-phosphate isomerase: pgi.
Lactosylceramide sulfate <=> Gangliotriaosylceramide-II3 sulfate. Gangliotriaosylceramide-II3 sulfate + H2O <=> Lactosylceramide sulfate + N-Acetyl-D-galactosamine (R12963, EC 3.2.1.52). Catalysed by hexosaminidase: AF91_00760.
Cys-Gly <=> Glycine + L-Cysteine. Cys-Gly + H2O <=> L-Cysteine + Glycine (R00899, EC 3.4.11.2). Catalysed by aminopeptidase N: AF91_01585.
Glutathione <=> R-S-Glutathione. RX + Glutathione <=> Halide + R-S-Glutathione (R03522, EC 2.5.1.18). Catalysed by glutathione S-transferase: AF91_07810.
R-S-Cysteinylglycine <=> S-Substituted L-cysteine. R-S-Cysteinylglycine + H2O <=> S-Substituted L-cysteine + Glycine (R04951, EC 3.4.11.2). Catalysed by aminopeptidase N: AF91_01585.
Glutathione disulfide <=> Glutathione. 2 Glutathione + NADP+ <=> Glutathione disulfide + NADPH + H+ (R00115, EC 1.8.1.7). Catalysed by glutathione reductase (NADPH): AF91_01680, AF91_10520, AF91_13030.
Glutathione disulfide <=> Glutathione. Hydrogen peroxide + 2 Glutathione <=> Glutathione disulfide + 2 H2O (R00274, EC 1.11.1.9). Catalysed by glutathione peroxidase: AF91_09445.
L-Fuculose 1-phosphate <=> Glycerone phosphate. L-Fuculose 1-phosphate <=> Glycerone phosphate + (S)-Lactaldehyde (R02262, EC 4.1.2.17). Catalysed by L-fuculose-phosphate aldolase: AF91_13295.
Peptide <=> L-Proline. Peptide + H2O <=> L-Proline + Peptide (R00135, EC 3.4.11.5). Catalysed by proline iminopeptidase: AF91_03860, AF91_10440, AF91_12920.
4-Hydroxy-2-oxoglutarate <=> Glyoxylate. 4-Hydroxy-2-oxoglutarate <=> Pyruvate + Glyoxylate (R00470, EC 4.1.3.42). Catalysed by 2-dehydro-3-deoxyphosphogluconate aldolase / (4S)-4-hydroxy-2-oxoglutarate aldolase: AF91_13230, AF91_13410.
L-Asparagine <=> L-Aspartate. L-Asparagine + H2O <=> L-Aspartate + Ammonia (R00485, EC 3.5.1.1). Catalysed by L-asparaginase: AF91_10855.
L-Asparagine <=> L-Aspartate. ATP + L-Aspartate + L-Glutamine + H2O <=> AMP + Diphosphate + L-Asparagine + L-Glutamate (R00578, EC 6.3.5.4). Catalysed by asparagine synthase (glutamine-hydrolysing): AF91_02950.
ITP <=> IDP. ATP + IDP <=> ADP + ITP (R00722, EC 2.7.4.6). Catalysed by nucleoside-diphosphate kinase: AF91_10450.
Ethanol <=> Acetaldehyde. Ethanol + NAD+ <=> Acetaldehyde + NADH + H+ (R00754, EC 1.1.1.1). Catalysed by acetaldehyde dehydrogenase / alcohol dehydrogenase: AF91_10330.
D-Ribose <=> D-Ribose 5-phosphate. ATP + D-Ribose <=> ADP + D-Ribose 5-phosphate (R01051, EC 2.7.1.15). Catalysed by ribokinase: AF91_00950.
ADP-ribose <=> D-Ribose 5-phosphate. ADP-ribose + H2O <=> AMP + D-Ribose 5-phosphate (R01054, EC 3.6.1.13, 3.6.1.-). Catalysed by ADP-ribose diphosphatase: AF91_06700, AF91_07425.
Butanal <=> Butanoyl-CoA. Butanal + CoA + NAD+ <=> Butanoyl-CoA + NADH + H+ (R01172, EC 1.2.1.10). Catalysed by acetaldehyde dehydrogenase / alcohol dehydrogenase: AF91_10330.
Butanoylphosphate <=> Butanoyl-CoA. Butanoyl-CoA + Orthophosphate <=> CoA + Butanoylphosphate (R01174, EC 2.3.1.19). Catalysed by phosphate butyryltransferase: AF91_06645.
D-Xylose <=> D-Xylulose (R01432, EC 5.3.1.5). Catalysed by xylose isomerase: AF91_15085.
Cob(I)alamin <=> Cobamide coenzyme. ATP + Cob(I)alamin <=> Triphosphate + Cobamide coenzyme (R01492, EC 2.5.1.17). Catalysed by cob(I)alamin adenosyltransferase: AF91_11335.
Butanoylphosphate <=> Butanoic acid. ATP + Butanoic acid <=> ADP + Butanoylphosphate (R01688, EC 2.7.2.7). Catalysed by butyrate kinase: AF91_06650.
D-Mannitol 1-phosphate <=> D-Fructose 6-phosphate. D-Mannitol 1-phosphate + NAD+ <=> D-Fructose 6-phosphate + NADH + H+ (R00758, EC 1.1.1.17). Catalysed by mannitol-1-phosphate 5-dehydrogenase: AF91_01155, AF91_14095.
(S)-Lactaldehyde <=> (S)-Lactate. (S)-Lactaldehyde + NAD+ + H2O <=> (S)-Lactate + NADH + H+ (R01446, EC 1.2.1.22). Catalysed by lactaldehyde dehydrogenase / glycolaldehyde dehydrogenase: AF91_12015.
Nicotinamide-beta-riboside <=> Nicotinamide. Nicotinamide-beta-riboside + Orthophosphate <=> Nicotinamide + alpha-D-Ribose 1-phosphate (R02294, EC 2.4.2.1). Catalysed by purine-nucleoside phosphorylase: AF91_00700.
Nicotinamide D-ribonucleotide <=> NAD+. ATP + Nicotinamide D-ribonucleotide <=> Diphosphate + NAD+ (R00137, EC 2.7.7.18). Catalysed by nicotinate-nucleotide adenylyltransferase: nadD.
Deoxycytidine <=> Deoxyuridine. Deoxycytidine + H2O <=> Deoxyuridine + Ammonia (R02485, EC 3.5.4.5). Catalysed by cytidine deaminase: AF91_06325.
Deoxyuridine <=> dUMP. ATP + Deoxyuridine <=> ADP + dUMP (R02099, EC 2.7.1.21). Catalysed by thymidine kinase: AF91_08115.
Deoxyuridine <=> Uracil. Deoxyuridine + Orthophosphate <=> Uracil + 2-Deoxy-D-ribose 1-phosphate (R02484, EC 2.4.2.2, 2.4.2.1). Catalysed by pyrimidine-nucleoside phosphorylase: deoA; purine-nucleoside phosphorylase: AF91_00700.
Mannitol <=> D-Mannitol 1-phosphate. Protein N(pi)-phospho-L-histidine + Mannitol <=> Protein histidine + D-Mannitol 1-phosphate (R02704, EC 2.7.1.197). Catalysed by mannitol PTS system EIIA component: AF91_14100; mannitol PTS system EIICBA or EIICB component: AF91_01150, AF91_14110.
beta-D-Fructose 6-phosphate <=> alpha-D-Glucose 6-phosphate. alpha-D-Glucose 6-phosphate <=> beta-D-Fructose 6-phosphate (R02740, EC 5.3.1.9). Catalysed by glucose-6-phosphate isomerase: pgi.
2-Deoxy-D-ribose 1-phosphate <=> 2-Deoxy-D-ribose 5-phosphate (R02749, EC 5.4.2.7). Catalysed by phosphopentomutase: AF91_00695.
2-Deoxy-D-ribose 5-phosphate <=> D-Glyceraldehyde 3-phosphate. 2-Deoxy-D-ribose 5-phosphate <=> D-Glyceraldehyde 3-phosphate + Acetaldehyde (R01066, EC 4.1.2.4). Catalysed by deoxyribose-phosphate aldolase: AF91_00690, AF91_14270.
2-Deoxy-D-ribose 5-phosphate <=> Deoxyribose. 2-Deoxy-D-ribose 5-phosphate + ADP <=> Deoxyribose + ATP (R02750, EC 2.7.1.15). Catalysed by ribokinase: AF91_00950.
3-Oxoacyl-[acyl-carrier protein] <=> (3R)-3-Hydroxyacyl-[acyl-carrier protein]. (3R)-3-Hydroxyacyl-[acyl-carrier protein] + NADP+ <=> 3-Oxoacyl-[acyl-carrier protein] + NADPH + H+ (R02767, EC 1.1.1.100). Catalysed by 3-oxoacyl-[acyl-carrier protein] reductase: AF91_03185, AF91_03450, AF91_09320.
(3R)-3-Hydroxyacyl-[acyl-carrier protein] <=> trans-2,3-Dehydroacyl-[acyl-carrier protein]. (3R)-3-Hydroxyacyl-[acyl-carrier protein] <=> trans-2,3-Dehydroacyl-[acyl-carrier protein] + H2O (R10208, EC 4.2.1.59). Catalysed by 3-hydroxyacyl-[acyl-carrier-protein] dehydratase: AF91_03155, AF91_03200.
UDP-N-acetylmuramoyl-L-alanine <=> UDP-N-acetylmuramoyl-L-alanyl-D-glutamate. ATP + UDP-N-acetylmuramoyl-L-alanine + D-Glutamate <=> ADP + Orthophosphate + UDP-N-acetylmuramoyl-L-alanyl-D-glutamate (R02783, EC 6.3.2.9). Catalysed by UDP-N-acetylmuramoylalanine--D-glutamate ligase: murD (AF91_07500).
UDP-N-acetylmuramoyl-L-alanyl-gamma-D-glutamyl-L-lysine <=> UDPMurNAc(oyl-L-Ala-D-gamma-Glu-L-Lys-D-Ala-D-Ala). ATP + UDP-N-acetylmuramoyl-L-alanyl-gamma-D-glutamyl-L-lysine + D-Alanyl-D-alanine <=> ADP + Orthophosphate + UDPMurNAc(oyl-L-Ala-D-gamma-Glu-L-Lys-D-Ala-D-Ala) (R04573, EC 6.3.2.10). Catalysed by UDP-N-acetylmuramoyl-tripeptide--D-alanyl-D-alanine ligase: AF91_12720.
UDPMurNAc(oyl-L-Ala-D-gamma-Glu-L-Lys-D-Ala-D-Ala) <=> MurAc(oyl-L-Ala-D-gamma-Glu-L-Lys-D-Ala-D-Ala)-diphospho-undecaprenol. UDPMurNAc(oyl-L-Ala-D-gamma-Glu-L-Lys-D-Ala-D-Ala) + di-trans,poly-cis-Undecaprenyl phosphate <=> UMP + MurAc(oyl-L-Ala-D-gamma-Glu-L-Lys-D-Ala-D-Ala)-diphospho-undecaprenol (R05629, EC 2.7.8.13). Catalysed by phospho-N-acetylmuramoyl-pentapeptide-transferase: AF91_07505.
MurAc(oyl-L-Ala-D-gamma-Glu-L-Lys-D-Ala-D-Ala)-diphospho-undecaprenol <=> Undecaprenyl-diphospho-N-acetylmuramoyl-(N-acetylglucosamine)-L-alanyl-gamma-D-glutamyl-L-lysyl-D-alanyl-D-alanine. MurAc(oyl-L-Ala-D-gamma-Glu-L-Lys-D-Ala-D-Ala)-diphospho-undecaprenol + UDP-N-acetyl-alpha-D-glucosamine <=> Undecaprenyl-diphospho-N-acetylmuramoyl-(N-acetylglucosamine)-L-alanyl-gamma-D-glutamyl-L-lysyl-D-alanyl-D-alanine + UDP (R05662, EC 2.4.1.227). Catalysed by UDP-N-acetylglucosamine--N-acetylmuramyl-(pentapeptide) pyrophosphoryl-undecaprenol N-acetylglucosamine transferase: AF91_07495.
Undecaprenyl-diphospho-N-acetylmuramoyl-(N-acetylglucosamine)-L-alanyl-gamma-D-glutamyl-L-lysyl-D-alanyl-D-alanine <=> Undecaprenyl-diphospho-N-acetylmuramoyl-(N-acetylglucosamine)-L-alanyl-D-isoglutaminyl-L-lysyl-D-alanyl-D-alanine. ATP + Undecaprenyl-diphospho-N-acetylmuramoyl-(N-acetylglucosamine)-L-alanyl-gamma-D-glutamyl-L-lysyl-D-alanyl-D-alanine + Ammonia <=> ADP + Orthophosphate + Undecaprenyl-diphospho-N-acetylmuramoyl-(N-acetylglucosamine)-L-alanyl-D-isoglutaminyl-L-lysyl-D-alanyl-D-alanine (R05030, EC 6.3.5.13). Catalysed by lipid II isoglutaminyl synthase (glutamine-hydrolysing): AF91_00400; lipid II isoglutaminyl synthase (glutamine-hydrolysing): AF91_08120.
Pantetheine <=> Pantetheine 4'-phosphate. ATP + Pantetheine <=> ADP + Pantetheine 4'-phosphate (R02971, EC 2.7.1.33). Catalysed by type I pantothenate kinase: AF91_03905.
3-Mercaptolactate <=> Mercaptopyruvate. 3-Mercaptolactate + NAD+ <=> Mercaptopyruvate + NADH + H+ (R03104, EC 1.1.1.27). Catalysed by L-lactate dehydrogenase: AF91_02180, ldh, AF91_12935.
UDP-N-acetylmuramoyl-L-alanine <=> UDP-N-acetylmuramate. ATP + UDP-N-acetylmuramate + L-Alanine <=> ADP + Orthophosphate + UDP-N-acetylmuramoyl-L-alanine (R03193, EC 6.3.2.8). Catalysed by UDP-N-acetylmuramate--alanine ligase: AF91_05330.
2-Carboxy-2,5-dihydro-5-oxofuran-2-acetate <=> 2-Oxo-2,3-dihydrofuran-5-acetate. 2-Carboxy-2,5-dihydro-5-oxofuran-2-acetate <=> 2-Oxo-2,3-dihydrofuran-5-acetate + CO2 (R03470, EC 4.1.1.44). Catalysed by 4-carboxymuconolactone decarboxylase: AF91_07825.
2',3'-Cyclic AMP <=> 3'-AMP. 2',3'-Cyclic AMP + H2O <=> 3'-AMP (R03537, EC 3.1.4.16). Catalysed by 2',3'-cyclic-nucleotide 2'-phosphodiesterase / 3'-nucleotidase: AF91_07085.
3'-AMP <=> Adenosine. 3'-AMP + H2O <=> Adenosine + Orthophosphate (R01562, EC 3.1.3.6). Catalysed by 2',3'-cyclic-nucleotide 2'-phosphodiesterase / 3'-nucleotidase: AF91_07085.
2',3'-Cyclic UMP <=> 3'-UMP. 2',3'-Cyclic UMP + H2O <=> 3'-UMP (R03538, EC 3.1.4.16). Catalysed by 2',3'-cyclic-nucleotide 2'-phosphodiesterase / 3'-nucleotidase: AF91_07085.
3'-UMP <=> Uridine. 3'-UMP + H2O <=> Uridine + Orthophosphate (R01877, EC 3.1.3.6). Catalysed by 2',3'-cyclic-nucleotide 2'-phosphodiesterase / 3'-nucleotidase: AF91_07085.
Carbamate <=> Carbamoyl phosphate. ATP + Carbamate <=> ADP + Carbamoyl phosphate (R01395, EC 6.3.5.5). Catalysed by carbamoyl-phosphate synthase large subunit: AF91_06625; carbamoyl-phosphate synthase small subunit: AF91_06620.
L-Selenocysteine <=> L-Alanine + Hydrogen selenide. L-Selenocysteine + Reduced acceptor <=> Hydrogen selenide + L-Alanine + Acceptor (R03599, EC 4.4.1.16). Catalysed by cysteine desulfurase / selenocysteine lyase: AF91_07975.
Phylloquinone <=> Phylloquinol. Phylloquinone + NADH + H+ <=> Phylloquinol + NAD+ (R03816, EC 1.6.5.2). Catalysed by NAD(P)H dehydrogenase (quinone): AF91_06135.
Glutaminyl-tRNA <=> L-Glutamyl-tRNA(Gln). Glutaminyl-tRNA + L-Glutamate + Orthophosphate + ADP <=> L-Glutamyl-tRNA(Gln) + L-Glutamine + ATP + H2O (R03905, EC 6.3.5.7). Catalysed by aspartyl-tRNA(Asn)/glutamyl-tRNA(Gln) amidotransferase subunit A: gatA (AF91_08615); aspartyl-tRNA(Asn)/glutamyl-tRNA(Gln) amidotransferase subunit B: AF91_08610; aspartyl-tRNA(Asn)/glutamyl-tRNA(Gln) amidotransferase subunit C: AF91_08620.
L-Glutamyl-tRNA(Gln) <=> L-Glutamate. ATP + L-Glutamate + tRNA(Gln) <=> AMP + Diphosphate + L-Glutamyl-tRNA(Gln) (R03651, EC 6.1.1.24). Catalysed by nondiscriminating glutamyl-tRNA synthetase: AF91_11500.
2',3'-Cyclic CMP <=> 3'-CMP. 2',3'-Cyclic CMP + H2O <=> 3'-CMP (R03929, EC 3.1.4.16). Catalysed by 2',3'-cyclic-nucleotide 2'-phosphodiesterase / 3'-nucleotidase: AF91_07085.
3'-CMP <=> Cytidine. 3'-CMP + H2O <=> Cytidine + Orthophosphate (R02370, EC 3.1.3.6). Catalysed by 2',3'-cyclic-nucleotide 2'-phosphodiesterase / 3'-nucleotidase: AF91_07085.
Globoside <=> alpha-D-Galactosyl-(1->4)-beta-D-galactosyl-(1->4)-beta-D-glucosyl-(1<->1)-ceramide. alpha-D-Galactosyl-(1->4)-beta-D-galactosyl-(1->4)-beta-D-glucosyl-(1<->1)-ceramide + N-Acetyl-D-galactosamine <=> Globoside + H2O (R04184, EC 3.2.1.52). Catalysed by hexosaminidase: AF91_00760.
alpha-D-Galactosyl-(1->4)-beta-D-galactosyl-(1->4)-beta-D-glucosyl-(1<->1)-ceramide <=> Lactosylceramide. alpha-D-Galactosyl-(1->4)-beta-D-galactosyl-(1->4)-beta-D-glucosyl-(1<->1)-ceramide + H2O <=> D-Galactose + Lactosylceramide (R03618, EC 3.2.1.22). Catalysed by alpha-galactosidase: AF91_03340, AF91_08715.
N-Acetyl-D-galactosaminyl-(N-acetylneuraminyl)-D-galactosyl-D-glucosylceramide <=> GM3. N-Acetyl-D-galactosaminyl-(N-acetylneuraminyl)-D-galactosyl-D-glucosylceramide + H2O <=> GM3 + N-Acetyl-D-galactosamine (R04586, EC 3.2.1.52). Catalysed by hexosaminidase: AF91_00760.
L-Selenocystathionine <=> Selenohomocysteine. L-Selenocystathionine + H2O <=> Selenohomocysteine + Ammonia + Pyruvate (R04941, EC 4.4.1.13). Catalysed by cysteine-S-conjugate beta-lyase: AF91_01920, AF91_02015; cysteine-S-conjugate beta-lyase: AF91_00815, AF91_09440.
Selenohomocysteine <=> L-Selenomethionine. Selenohomocysteine + 5-Methyltetrahydropteroyltri-L-glutamate <=> L-Selenomethionine + Tetrahydropteroyltri-L-glutamate (R09365, EC 2.1.1.14). Catalysed by 5-methyltetrahydropteroyltriglutamate--homocysteine methyltransferase: AF91_02135.
L-Selenomethionine <=> Selenomethionyl-tRNA(Met). ATP + L-Selenomethionine + tRNA(Met) <=> AMP + Diphosphate + Selenomethionyl-tRNA(Met) (R04773, EC 6.1.1.10). Catalysed by methionyl-tRNA synthetase: AF91_12915.
GA2 <=> Lactosylceramide. GA2 + H2O <=> Lactosylceramide + N-Acetyl-D-galactosamine (R03492, EC 3.2.1.52). Catalysed by hexosaminidase: AF91_00760.
2',3'-Cyclic GMP <=> Guanosine 3'-phosphate. 2',3'-Cyclic GMP + H2O <=> Guanosine 3'-phosphate (R05135, EC 3.1.4.16). Catalysed by 2',3'-cyclic-nucleotide 2'-phosphodiesterase / 3'-nucleotidase: AF91_07085.
Guanosine 3'-phosphate <=> Guanosine. Guanosine 3'-phosphate + H2O <=> Guanosine + Orthophosphate (R02148, EC 3.1.3.6). Catalysed by 2',3'-cyclic-nucleotide 2'-phosphodiesterase / 3'-nucleotidase: AF91_07085.
trans-3-Chloroallyl aldehyde <=> trans-3-Chloro-2-propene-1-ol. trans-3-Chloro-2-propene-1-ol + NAD+ <=> trans-3-Chloroallyl aldehyde + NADH + H+ (R05233, EC 1.1.1.1). Catalysed by acetaldehyde dehydrogenase / alcohol dehydrogenase: AF91_10330.
cis-3-Chloroallyl aldehyde <=> cis-3-Chloro-2-propene-1-ol. cis-3-Chloro-2-propene-1-ol + NAD+ <=> cis-3-Chloroallyl aldehyde + NADH + H+ (R05234, EC 1.1.1.1). Catalysed by acetaldehyde dehydrogenase / alcohol dehydrogenase: AF91_10330.
Chloroacetic acid <=> Glycolate. Chloroacetic acid + H2O <=> Glycolate + Hydrochloric acid (R05287, EC 3.8.1.2). Catalysed by 2-haloacid dehalogenase: AF91_10140.
4-Chlorocatechol <=> 5-Chloro-2-hydroxymuconic semialdehyde. 4-Chlorocatechol + Oxygen <=> 5-Chloro-2-hydroxymuconic semialdehyde (R05406, EC 1.13.11.2). Catalysed by catechol 2,3-dioxygenase: AF91_08130.
D-Sorbitol <=> Sorbitol 6-phosphate. Protein N(pi)-phospho-L-histidine + D-Sorbitol <=> Protein histidine + Sorbitol 6-phosphate (R05820, EC 2.7.1.198). Catalysed by glucitol/sorbitol PTS system EIIA component: AF91_09370.
(R)-Lipoate <=> Lipoyl-AMP. ATP + (R)-Lipoate <=> Diphosphate + Lipoyl-AMP (R07770, EC 6.3.1.20). Catalysed by lipoate---protein ligase: AF91_06510.
N-Acetyl-D-galactosamine <=> N-Acetyl-D-galactosamine 6-phosphate. N-Acetyl-D-galactosamine + Protein N(pi)-phospho-L-histidine <=> N-Acetyl-D-galactosamine 6-phosphate + Protein histidine (R08366, EC 2.7.1.-). Catalysed by N-acetylgalactosamine PTS system EIIA component: AF91_01100, AF91_13365, AF91_15400; N-acetylgalactosamine PTS system EIIB component: AF91_13380; N-acetylgalactosamine PTS system EIIC component: AF91_13375; N-acetylgalactosamine PTS system EIID component: AF91_13370.
D-Galactosamine <=> D-Galactosamine 6-phosphate. D-Galactosamine + Protein N(pi)-phospho-L-histidine <=> D-Galactosamine 6-phosphate + Protein histidine (R08367, EC 2.7.1.-). Catalysed by N-acetylgalactosamine PTS system EIIA component: AF91_01100, AF91_13365, AF91_15400; galactosamine PTS system EIIC component: AF91_15390; galactosamine PTS system EIID component: AF91_15395.
Linamarin <=> Acetone cyanohydrin. Linamarin + H2O <=> Acetone cyanohydrin + beta-D-Glucose (R10040, EC 3.2.1.21). Catalysed by beta-glucosidase: AF91_02535.
(S)-2-Aminobutanoate <=> 2-Oxobutanoate. (S)-2-Aminobutanoate + 2-Oxoglutarate <=> 2-Oxobutanoate + L-Glutamate (R10991, EC 2.6.1.42). Catalysed by branched-chain amino acid aminotransferase: AF91_03585.
(S)-2-Aminobutanoate <=> gamma-L-Glutamyl-L-2-aminobutyrate. ATP + L-Glutamate + (S)-2-Aminobutanoate <=> ADP + Orthophosphate + gamma-L-Glutamyl-L-2-aminobutyrate (R10993, EC 6.3.2.2). Catalysed by glutamate---cysteine ligase: AF91_07915.
(R)-Lipoate <=> Enzyme N6-(lipoyl)lysine. ATP + (R)-Lipoate + [Lipoyl-carrier protein]-L-lysine <=> Protein N6-(lipoyl)lysine + AMP + Diphosphate (R11143, EC 6.3.1.20). Catalysed by lipoate---protein ligase: AF91_06510.
Isomaltose <=> D-Glucose. Isomaltose + H2O <=> alpha-D-Glucose + D-Glucose (R01718, EC 3.2.1.10). Catalysed by oligo-1,6-glucosidase: AF91_01300, AF91_13335.
Acyl-[acyl-carrier protein] <=> Acyl phosphate. Acyl-[acyl-carrier protein] + Orthophosphate <=> Acyl phosphate + Acyl-carrier protein (R12240, EC 2.3.1.274). Catalysed by phosphate acyltransferase: AF91_05820.
(R)-Lipoate <=> Lipoylprotein. ATP + (R)-Lipoate + Glycine cleavage system H <=> Lipoylprotein + AMP + Diphosphate (R12433, EC 6.3.1.20). Catalysed by lipoate---protein ligase: AF91_06510.
Dihydrolipoate <=> Dihydrolipoyl-AMP. ATP + Dihydrolipoate <=> Dihydrolipoyl-AMP + Diphosphate (R12434). Catalysed by lipoate---protein ligase: AF91_06510.
Daidzin <=> Daidzein. Daidzin + H2O <=> Daidzein + beta-D-Glucose (R13051, EC 3.2.1.21). Catalysed by beta-glucosidase: AF91_02535.
Acyl-[acyl-carrier protein] + Malonyl-[acyl-carrier protein] <=> 3-Oxoacyl-[acyl-carrier protein] + CO2 + Acyl-carrier protein (R02768, EC 2.3.1.179). Catalysed by 3-oxoacyl-[acyl-carrier-protein] synthase II: AF91_03190.

## Other genes on the map
AF91_14835: cation-transporting ATPase [K01535; EC 7.1.2.1]
AF91_08085: F0F1 ATP synthase subunit A [K02108]
AF91_08075: F0F1 ATP synthase subunit B [K02109]
AF91_08080: F0F1 ATP synthase subunit C [K02110]
AF91_08065: F0F1 ATP synthase subunit alpha [K02111; EC 7.1.2.2, 7.2.2.1]
AF91_08055: F0F1 ATP synthase subunit beta [K02112; EC 7.1.2.2, 7.2.2.1]
AF91_08070: ATP synthase subunit delta [K02113]
AF91_08050: F0F1 ATP synthase subunit epsilon [K02114]
AF91_08060: F0F1 ATP synthase subunit gamma [K02115]
AF91_14115: glucosamine-6-phosphate deaminase [K02564; EC 3.5.99.6]
AF91_10145: carboxypeptidase [K03693]
AF91_11415: NADH dehydrogenase [K03885; EC 1.6.5.9]
AF91_06470: penicillin-binding protein 1A [K05366; EC 2.4.99.28, 3.4.16.4]
AF91_00465: D-alanyl-D-alanine carboxypeptidase [K07258; EC 3.4.16.4]
AF91_07510: penicillin-binding protein 2B [K08724]
AF91_05255: penicillin-binding protein 1A [K12555; EC 2.4.99.28, 3.4.16.4]
AF91_05575: cell division protein FtsI [K21465]

Name of this pathway: Metabolic pathways - Lacticaseibacillus paracasei N1115
KEGG pathway lpq01100

## Modules complete in this genome
Cysteine biosynthesis, serine => cysteine (M00021)
C10-C20 isoprenoid biosynthesis, bacteria (M00364)
Histidine biosynthesis, PRPP => histidine (M00026)
Adenine ribonucleotide biosynthesis, IMP => ADP,ATP (M00049)
Guanine ribonucleotide biosynthesis, IMP => GDP,GTP (M00050)
Pyrimidine ribonucleotide biosynthesis, UMP => UDP/UTP,CDP/CTP (M00052)
Deoxyribonucleotide biosynthesis, ADP/GDP/CDP/UDP => dATP/dGTP/dCTP/dUTP (M00053)
C1-unit interconversion, prokaryotes (M00140)
Formaldehyde assimilation, ribulose monophosphate pathway (M00345)
Glycolysis, core module involving three-carbon compounds (M00002)
Gluconeogenesis, oxaloacetate => fructose-6P (M00003)
PRPP biosynthesis, ribose-5P => PRPP (M00005)
Pentose phosphate pathway, oxidative phase, glucose-6P => ribulose-5P (M00006)
Glycolysis (Embden-Meyerhof pathway), glucose => pyruvate (M00001)
Lysine biosynthesis, acetyl-DAP pathway, aspartate => lysine (M00525)
Proline biosynthesis, glutamate => proline (M00015)
Threonine biosynthesis, aspartate => homoserine => threonine (M00018)
Coenzyme A biosynthesis, pantothenate => CoA (M00120)
UDP-Glc biosynthesis, Glc => UDP-Glc (M00549)
Galactose degradation, Leloir pathway, galactose => alpha-D-glucose-1P (M00632)
UDP-Gal biosynthesis, Gal => UDP-Gal (M00554)
F-type ATPase, prokaryotes and chloroplasts (M00157)
Phosphate acetyltransferase-acetate kinase pathway, acetyl-CoA => acetate (M00579)
Pentose phosphate pathway, archaea, fructose-6P => ribose-5P (M00580)
Fatty acid biosynthesis, initiation (M00082)
Fatty acid biosynthesis, elongation (M00083)
Pyruvate oxidation, pyruvate => acetyl-CoA (M00307)
Glycogen biosynthesis, glucose-1P => glycogen/starch (M00854)
Pyrimidine deoxyribonucleotide biosynthesis, UDP => dTTP (M00938)
UDP-GlcNAc biosynthesis, prokaryotes, Fru-6P => UDP-GlcNAc (M00909)
Thiamine salvage pathway, HMP/HET => TMP (M00899)
UDP-MurNAc biosynthesis, Fru-6P => UDP-MurNAc (M00995)
UDP-Galf biosynthesis, UDP-Glc => UDP-Galf (M01004)

## Related pathways
Glycolysis / Gluconeogenesis; Citrate cycle (TCA cycle); Pentose phosphate pathway; Pentose and glucuronate interconversions; Fructose and mannose metabolism; Galactose metabolism; Fatty acid biosynthesis; Fatty acid degradation; Mycolic acid biosynthesis; Ubiquinone and other terpenoid-quinone biosynthesis; Oxidative phosphorylation; Arginine biosynthesis; Purine metabolism; Pyrimidine metabolism; Alanine, aspartate and glutamate metabolism; Glycine, serine and threonine metabolism; Monobactam biosynthesis; Cysteine and methionine metabolism; Valine, leucine and isoleucine degradation; Valine, leucine and isoleucine biosynthesis; Lysine biosynthesis; Lysine degradation; Arginine and proline metabolism; Carbapenem biosynthesis; Histidine metabolism; Tyrosine metabolism; Phenylalanine metabolism; Chlorocyclohexane and chlorobenzene degradation; Benzoate degradation; Tryptophan metabolism; Phenylalanine, tyrosine and tryptophan biosynthesis; Taurine and hypotaurine metabolism; Selenocompound metabolism; Cyanoamino acid metabolism; D-Amino acid metabolism; Glutathione metabolism; Starch and sucrose metabolism; Other glycan degradation; Amino sugar and nucleotide sugar metabolism; Streptomycin biosynthesis; O-Antigen nucleotide sugar biosynthesis; Exopolysaccharide biosynthesis; Peptidoglycan biosynthesis; Teichoic acid biosynthesis; Glycerolipid metabolism; Inositol phosphate metabolism; Glycerophospholipid metabolism; Sphingolipid metabolism; Pyruvate metabolism; Xylene degradation; Chloroalkane and chloroalkene degradation; Naphthalene degradation; Aminobenzoate degradation; Glyoxylate and dicarboxylate metabolism; Propanoate metabolism; Styrene degradation; Butanoate metabolism; C5-Branched dibasic acid metabolism; One carbon pool by folate; Methane metabolism; Carbon fixation by Calvin cycle; Other carbon fixation pathways; Thiamine metabolism; Riboflavin metabolism; Vitamin B6 metabolism; Nicotinate and nicotinamide metabolism; Pantothenate and CoA biosynthesis; Biotin metabolism; Lipoic acid metabolism; Folate biosynthesis; Porphyrin metabolism; Terpenoid backbone biosynthesis; Nitrogen metabolism; Sulfur metabolism; Degradation of flavonoids; Biosynthesis of various plant secondary metabolites
